Transport in [Clostridium] clostridioforme 2 (metagenomic species pangenome msp_0135)
Subsystem of Gut microbiome atlas model msp_0135, a genome-scale metabolic model of [Clostridium] clostridioforme 2 (metagenomic species pangenome msp_0135). It holds 158 reactions.
The model file names no subsystems; reactions are grouped by the subsystem or pathway that their identifiers have in BiGG, VMH, KEGG or MetaCyc, so a group may be only a fragment of its pathway.

1. t_Cl
   Cl- [boundary] <=> Cl- [cytosol]

2. t_Sulfate
   Sulfate [boundary] <=> Sulfate [cytosol]

3. t_Cu2+
   Cu2+ [boundary] <=> Cu2+ [cytosol]

4. t_Mg
   Mg [boundary] <=> Mg [cytosol]

5. t_Ca2+
   Ca2+ [boundary] <=> Ca2+ [cytosol]

6. t_NH3
   NH3 [boundary] <=> NH3 [cytosol]

7. t_H2O
   H2O [boundary] <=> H2O [cytosol]

8. t_Biomass
   Biomass [boundary] <=> Biomass [cytosol]

9. t_D-Lactate
   D-Lactate [boundary] <=> D-Lactate [cytosol]

10. t_Ethanol
   Ethanol [boundary] <=> Ethanol [cytosol]

11. t_Formate
   Formate [boundary] <=> Formate [cytosol]

12. t_H2
   H2 [boundary] <=> H2 [cytosol]

13. t_L-Lactate
   L-Lactate [boundary] <=> L-Lactate [cytosol]

14. t_Nitrite
   Nitrite [boundary] <=> Nitrite [cytosol]

15. t_Phosphate
   Phosphate [boundary] <=> Phosphate [cytosol]

16. t_O2
   O2 [boundary] <=> O2 [cytosol]

17. t_D-Glucose
   D-Glucose [boundary] <=> D-Glucose [cytosol]

18. t_CO2
   CO2 [boundary] <=> CO2 [cytosol]

19. t_Acetate
   Acetate [boundary] <=> Acetate [cytosol]

20. t_Succinate
   Succinate [boundary] <=> Succinate [cytosol]

21. t_H2S
   H2S [boundary] <=> H2S [cytosol]

22. t_Fe2
   Fe2+ [boundary] <=> Fe2+ [cytosol]

23. t_fe3
   fe3 [boundary] <=> fe3 [cytosol]

24. t_Acetaldehyde
   Acetaldehyde [boundary] <=> Acetaldehyde [cytosol]

25. t_Adenosine
   Adenosine [boundary] <=> Adenosine [cytosol]

26. t_Allantoin
   Allantoin [boundary] <=> Allantoin [cytosol]

27. t_AMP
   AMP [boundary] <=> AMP [cytosol]

28. t_Amylotriose
   Amylotriose [boundary] <=> Amylotriose [cytosol]

29. t_BIOT
   BIOT [boundary] <=> BIOT [cytosol]

30. t_Choline
   Choline [boundary] <=> Choline [cytosol]

31. t_Cytidine
   Cytidine [boundary] <=> Cytidine [cytosol]

32. t_Cytosine
   Cytosine [boundary] <=> Cytosine [cytosol]

33. t_DAlanine
   D-Alanine [boundary] <=> D-Alanine [cytosol]

34. t_Deoxyadenosine
   Deoxyadenosine [boundary] <=> Deoxyadenosine [cytosol]

35. t_Deoxycytidine
   Deoxycytidine [boundary] <=> Deoxycytidine [cytosol]

36. t_Deoxyguanosine
   Deoxyguanosine [boundary] <=> Deoxyguanosine [cytosol]

37. t_Deoxyinosine
   Deoxyinosine [boundary] <=> Deoxyinosine [cytosol]

38. t_Deoxyuridine
   Deoxyuridine [boundary] <=> Deoxyuridine [cytosol]

39. t_DRibose
   D-Ribose [boundary] <=> D-Ribose [cytosol]

40. t_GLUM
   GLUM [boundary] <=> GLUM [cytosol]

41. t_Glycerol
   Glycerol [boundary] <=> Glycerol [cytosol]

42. t_GSH
   GSH [boundary] <=> GSH [cytosol]

43. t_Guanine
   Guanine [boundary] <=> Guanine [cytosol]

44. t_H2S2O3
   H2S2O3 [boundary] <=> H2S2O3 [cytosol]

45. t_Heme
   Heme [boundary] <=> Heme [cytosol]

46. t_Homocysteine
   Homocysteine [boundary] <=> Homocysteine [cytosol]

47. t_HYXN
   HYXN [boundary] <=> HYXN [cytosol]

48. t_Inosine
   Inosine [boundary] <=> Inosine [cytosol]

49. t_LACT
   LACT [boundary] <=> LACT [cytosol]

50. t_LAlanine
   L-Alanine [boundary] <=> L-Alanine [cytosol]

51. t_LArabinose
   L-Arabinose [boundary] <=> L-Arabinose [cytosol]

52. t_LArginine
   L-Arginine [boundary] <=> L-Arginine [cytosol]

53. t_LAsparagine
   L-Asparagine [boundary] <=> L-Asparagine [cytosol]

54. t_LAspartate
   L-Aspartate [boundary] <=> L-Aspartate [cytosol]

55. t_LCysteine
   L-Cysteine [boundary] <=> L-Cysteine [cytosol]

56. t_LGlutamate
   L-Glutamate [boundary] <=> L-Glutamate [cytosol]

57. t_LGlutamine
   L-Glutamine [boundary] <=> L-Glutamine [cytosol]

58. t_LHistidine
   L-Histidine [boundary] <=> L-Histidine [cytosol]

59. t_LInositol
   L-Inositol [boundary] <=> L-Inositol [cytosol]

60. t_LIsoleucine
   L-Isoleucine [boundary] <=> L-Isoleucine [cytosol]

61. t_LLeucine
   L-Leucine [boundary] <=> L-Leucine [cytosol]

62. t_LLysine
   L-Lysine [boundary] <=> L-Lysine [cytosol]

63. t_LMethionine
   L-Methionine [boundary] <=> L-Methionine [cytosol]

64. t_LPhenylalanine
   L-Phenylalanine [boundary] <=> L-Phenylalanine [cytosol]

65. t_LThreonine
   L-Threonine [boundary] <=> L-Threonine [cytosol]

66. t_LTryptophan
   L-Tryptophan [boundary] <=> L-Tryptophan [cytosol]

67. t_LTyrosine
   L-Tyrosine [boundary] <=> L-Tyrosine [cytosol]

68. t_LValine
   L-Valine [boundary] <=> L-Valine [cytosol]

69. t_Maltose
   Maltose [boundary] <=> Maltose [cytosol]

70. t_Niacin
   Niacin [boundary] <=> Niacin [cytosol]

71. t_Ornithine
   Ornithine [boundary] <=> Ornithine [cytosol]

72. t_PPi
   PPi [boundary] <=> PPi [cytosol]

73. t_Pyridoxol
   Pyridoxol [boundary] <=> Pyridoxol [cytosol]

74. t_XAN
   XAN [boundary] <=> XAN [cytosol]

75. t_1,3Propanediol
   1,3-Propanediol [boundary] <=> 1,3-Propanediol [cytosol]

76. t_5Deoxyadenosine
   5'-Deoxyadenosine [boundary] <=> 5'-Deoxyadenosine [cytosol]

77. t_Acetoacetate
   Acetoacetate [boundary] <=> Acetoacetate [cytosol]

78. t_BET
   BET [boundary] <=> BET [cytosol]

79. t_Calomide
   Calomide [boundary] <=> Calomide [cytosol]

80. t_Cbl
   Cbl [boundary] <=> Cbl [cytosol]

81. t_Citrate
   Citrate [boundary] <=> Citrate [cytosol]

82. t_CysGly
   Cys-Gly [boundary] <=> Cys-Gly [cytosol]

83. t_Glycine
   Glycine [boundary] <=> Glycine [cytosol]

84. t_Glycolaldehyde
   Glycolaldehyde [boundary] <=> Glycolaldehyde [cytosol]

85. t_LProline
   L-Proline [boundary] <=> L-Proline [cytosol]

86. t_Maltohexaose
   Maltohexaose [boundary] <=> Maltohexaose [cytosol]

87. t_Methanol
   Methanol [boundary] <=> Methanol [cytosol]

88. t_NAcetylDglucosamine
   N-Acetyl-D-glucosamine [boundary] <=> N-Acetyl-D-glucosamine [cytosol]

89. t_PM
   PM [boundary] <=> PM [cytosol]

90. t_Putrescine
   Putrescine [boundary] <=> Putrescine [cytosol]

91. t_Pyridoxal
   Pyridoxal [boundary] <=> Pyridoxal [cytosol]

92. t_Riboflavin
   Riboflavin [boundary] <=> Riboflavin [cytosol]

93. t_Salicin
   Salicin [boundary] <=> Salicin [cytosol]

94. t_Sorbitol
   Sorbitol [boundary] <=> Sorbitol [cytosol]

95. t_Spermidine
   Spermidine [boundary] <=> Spermidine [cytosol]

96. t_Sucrose
   Sucrose [boundary] <=> Sucrose [cytosol]

97. t_Taurine
   Taurine [boundary] <=> Taurine [cytosol]

98. t_Thiamin
   Thiamin [boundary] <=> Thiamin [cytosol]

99. t_Thymidine
   Thymidine [boundary] <=> Thymidine [cytosol]

100. t_Thyminose
   Thyminose [boundary] <=> Thyminose [cytosol]

101. t_TRHL
   TRHL [boundary] <=> TRHL [cytosol]

102. t_Uracil
   Uracil [boundary] <=> Uracil [cytosol]

103. t_Uridine
   Uridine [boundary] <=> Uridine [cytosol]

104. t_Ursin
   Ursin [boundary] <=> Ursin [cytosol]

105. t_Mn2+
   Mn2+ [boundary] <=> Mn2+ [cytosol]

106. t_Formaldehyde
   Formaldehyde [boundary] <=> Formaldehyde [cytosol]

107. t_Fumarate
   Fumarate [boundary] <=> Fumarate [cytosol]

108. t_Oxidized glutathione
   Oxidized glutathione [boundary] <=> Oxidized glutathione [cytosol]

109. t_Adenine
   Adenine [boundary] <=> Adenine [cytosol]

110. t_Nicotinamide
   Nicotinamide [boundary] <=> Nicotinamide [cytosol]

111. t_Co2+
   Co2+ [boundary] <=> Co2+ [cytosol]

112. t_D-Glutamate
   D-Glutamate [boundary] <=> D-Glutamate [cytosol]

113. t_Nitrate
   Nitrate [boundary] <=> Nitrate [cytosol]

114. t_Chorismate
   Chorismate [boundary] <=> Chorismate [cytosol]

115. t_Folate
   Folate [boundary] <=> Folate [cytosol]

116. t_N-Acetyl-D-mannosamine
   N-Acetyl-D-mannosamine [boundary] <=> N-Acetyl-D-mannosamine [cytosol]

117. t_Siroheme
   Siroheme [boundary] <=> Siroheme [cytosol]

118. t_Selenate
   Selenate [boundary] <=> Selenate [cytosol]

119. t_Menaquinone 7
   Menaquinone 7 [boundary] <=> Menaquinone 7 [cytosol]

120. NADH dehydrogenase (menaquinone-7 & 4 protons) (rxn13727), EC 1.6.5.3
   NADH [cytosol] + 5 H+ [cytosol] + Menaquinone 7 [cytosol] => NAD [cytosol] + mql7 [cytosol] + 4 H+ [extracellularC]

121. NADH dehydrogenase (Menaquinone 7 & 2 protons) (rxn12665)
   NADH [cytosol] + 3 H+ [cytosol] + Menaquinone 7 [cytosol] => NAD [cytosol] + mql7 [cytosol] + 2 H+ [extracellularC]

122. t_2-Demethylmenaquinone 8
   2-Demethylmenaquinone 8 [boundary] <=> 2-Demethylmenaquinone 8 [cytosol]

123. NADH dehydrogenase (demethylmenaquinone-8 & 3 protons) (periplasm) (rxn08974), EC 1.6.5.3
   NADH [cytosol] + 2-Demethylmenaquinone 8 [cytosol] + H+ [extracellularC] => NAD [cytosol] + 2-Demethylmenaquinol 8 [cytosol]

124. NADH dehydrogenase (demethylmenaquinone-8 & 2.8 protons) (rxn10124), EC 1.6.5.3
   NADH [cytosol] + 3.8 H+ [cytosol] + 2-Demethylmenaquinone 8 [cytosol] => NAD [cytosol] + 2-Demethylmenaquinol 8 [cytosol] + 2.8 H+ [extracellularC]

125. t_Menaquinone 8
   Menaquinone 8 [boundary] <=> Menaquinone 8 [cytosol]

126. NADH dehydrogenase (menaquinone-8 & 3 protons) (periplasm) (rxn08973), EC 1.6.5.3
   NADH [cytosol] + 4 H+ [cytosol] + Menaquinone 8 [cytosol] => NAD [cytosol] + Menaquinol 8 [cytosol] + 3 H+ [extracellularC]

127. NADH dehydrogenase (menaquinone-8 & 2 protons) (rxn10123), EC 1.6.5.3
   NADH [cytosol] + 3 H+ [cytosol] + Menaquinone 8 [cytosol] => NAD [cytosol] + Menaquinol 8 [cytosol] + 2 H+ [extracellularC]

128. t_Ubiquinone-8
   Ubiquinone-8 [boundary] <=> Ubiquinone-8 [cytosol]

129. t_2-Oxobutyrate
   2-Oxobutyrate [boundary] <=> 2-Oxobutyrate [cytosol]

130. t_3MOP
   3MOP [boundary] <=> 3MOP [cytosol]

131. t_Neu5Ac
   Neu5Ac [boundary] <=> Neu5Ac [cytosol]

132. t_Glycerol-3-phosphate
   Glycerol-3-phosphate [boundary] <=> Glycerol-3-phosphate [cytosol]

133. t_H+
   H+ [boundary] <=> H+ [cytosol]

134. t_Nicotinamide ribonucleotide
   Nicotinamide ribonucleotide [boundary] <=> Nicotinamide ribonucleotide [cytosol]

135. t_PAN
   PAN [boundary] <=> PAN [cytosol]

136. t_Pyridoxal phosphate
   Pyridoxal phosphate [boundary] <=> Pyridoxal phosphate [cytosol]

137. t_Zn2+
   Zn2+ [boundary] <=> Zn2+ [cytosol]

138. t_1,2-Diacyl-sn-glycerol dioctadecanoyl
   1,2-Diacyl-sn-glycerol dioctadecanoyl [boundary] <=> 1,2-Diacyl-sn-glycerol dioctadecanoyl [cytosol]

139. t_meso-2,6-Diaminopimelate
   meso-2,6-Diaminopimelate [boundary] <=> meso-2,6-Diaminopimelate [cytosol]

140. t_L-Serine
   L-Serine [boundary] <=> L-Serine [cytosol]

141. t_D-Fructose
   D-Fructose [boundary] <=> D-Fructose [cytosol]

142. t_D-Mannose
   D-Mannose [boundary] <=> D-Mannose [cytosol]

143. t_beta D-Galactose
   beta D-Galactose [boundary] <=> beta D-Galactose [cytosol]

144. t_L-Fucose
   L-Fucose [boundary] <=> L-Fucose [cytosol]

145. t_Arabinan
   Arabinan [boundary] <=> Arabinan [cytosol]

146. t_Starch
   Starch [boundary] <=> Starch [cytosol]

147. t_octanoate
   octanoate [boundary] <=> octanoate [cytosol]

148. t_Melibiose
   Melibiose [boundary] <=> Melibiose [cytosol]

149. t_Amylose
   Amylose [boundary] <=> Amylose [cytosol]

150. t_Raffinose_Melitose
   Melitose [boundary] <=> Melitose [cytosol]

151. t_Isovaleric_acid
   Isovaleric acid [boundary] <=> Isovaleric acid [cytosol]

152. t_H2O2
   H2O2 [boundary] <=> H2O2 [cytosol]

153. NADH dehydrogenase (ubiquinone-8 & 3 protons) (periplasm) (rxn08972), EC 1.6.5.3
   NADH [cytosol] + 4 H+ [cytosol] + Ubiquinone-8 [cytosol] => NAD [cytosol] + Ubiquinol-8 [cytosol] + 3 H+ [extracellularC]

154. NADH:ubiquinone oxidoreductase (rxn06111), EC 1.6.5.3, 1.6.99.3
   QH2 [cytosol] => Q [cytosol] + 2 H+ [extracellularC]

155. NADH dehydrogenase (ubiquinone-8 & 4 protons) (rxn13726), EC 1.6.5.3
   NADH [cytosol] + 5 H+ [cytosol] + Ubiquinone-8 [cytosol] => NAD [cytosol] + Ubiquinol-8 [cytosol] + 4 H+ [extracellularC]

156. NADH dehydrogenase (methylmenaquinone-7 & 4 protons) (rxn13729), EC 1.6.5.3
   NADH [cytosol] + 5 H+ [cytosol] + methylmenaquinone 7 [cytosol] => NAD [cytosol] + methymenaquinol 7 [cytosol] + 4 H+ [extracellularC]

157. NADH dehydrogenase (ubiquinone-8 & 3.5 protons) (rxn10122), EC 1.6.5.3
   NADH [cytosol] + 4.5 H+ [cytosol] + Ubiquinone-8 [cytosol] => NAD [cytosol] + Ubiquinol-8 [cytosol] + 3.5 H+ [extracellularC]

158. t_Sulfite
   Sulfite [boundary] <=> Sulfite [cytosol]